One subsystem of The Consensus Genome-Scale Metabolic Model of Yeast (hongzhonglu/digital_cell_course), a genome-scale metabolic model of Saccharomyces cerevisiae S288C: 14 reactions and 13 genes.

reaction | equation | compartment | EC | gene rule | PMID
aldehyde dehydrogenase (indole-3-acetaldehyde, NAD) | H2O + indol-3-ylacetaldehyde + NAD => 2 H+ + indole-3-acetate + NADH | mitochondrion | 1.2.1.5 | ALD4 | -
aldehyde dehydrogenase (indole-3-acetaldehyde, NADP) | H2O + indol-3-ylacetaldehyde + NADP(+) => 2 H+ + indole-3-acetate + NADPH | mitochondrion | 1.2.1.5 | ALD5 or ALD4 | 9675847
indole-3-pyruvate decarboxylase | H+ + indole-3-pyruvate => CO2 + indol-3-ylacetaldehyde | cytoplasm | 4.1.1.-, 4.1.1.1, 4.1.1.43, 4.1.1.74 | PDC6 or PDC1 or PDC5 | 12902239
aldehyde dehydrogenase (indole-3-acetaldehyde, NADP) | H2O + indol-3-ylacetaldehyde + NADP(+) => 2 H+ + indole-3-acetate + NADPH | cytoplasm | 1.2.1.4 | ALD6 | -
Indole-3-acetaldehyde:NAD+ oxidoreductase | H2O + indol-3-ylacetaldehyde + NAD => 2 H+ + indole-3-acetate + NADH | cytoplasm | 1.2.1.3 | HFD1 | -
L-tryptophan:oxygen 2,3-oxidoreductase (decyclizing) | L-tryptophan + oxygen => N-formyl-L-kynurenine | cytoplasm | 1.13.11.52 | BNA2 | 12062417
N-formyl-L-kynurenine amidohydrolase | H2O + N-formyl-L-kynurenine => formate + H+ + L-kynurenine | cytoplasm | 3.5.1.9 | BNA7 | 18205391
kynurenine 3-monooxygenase | H+ + L-kynurenine + NADPH + oxygen => 3-hydroxy-L-kynurenine + H2O + NADP(+) | cytoplasm | 1.14.13.9 | BNA4 | 12062417
3-hydroxy-L-kynurenine hydrolase | 3-hydroxy-L-kynurenine + H2O => 3-hydroxyanthranilate + H+ + L-alanine | cytoplasm | 3.7.1.3 | BNA5 | -
3-hydroxyanthranilate 3,4-dioxygenase | 3-hydroxyanthranilate + oxygen => 2-amino-3-carboxymuconate-6-semialdehyde | cytoplasm | 1.13.11.6 | BNA1 | 9539135
spontaneous 2-amino-3-carboxymuconate-6-semialdehyde to quinolinate | 2-amino-3-carboxymuconate-6-semialdehyde => H+ + H2O + quinolinate | cytoplasm | - | - | 18205391
L-tyrosine N-formyltransferase | 10-formyl-THF + L-tyrosine => H+ + N-formyl-L-tyrosine + THF | cytoplasm | - | DIT1 | 8706696
spontaneous kynurenic acid to quinaldic acid | 2 H+ + NADPH + kynurenic acid => H2O + NADP(+) + quinaldic acid | cytoplasm | - | - | 18205391
5-Hydroxyindoleacetaldehyde:NAD+ oxidoreductase | H2O + NAD + 5-Hydroxyindoleacetaldehyde <=> 2 H+ + NADH + 5-Hydroxyindoleacetate | cytoplasm | 1.2.1.3 | HFD1 | -

Subsystem: Tryptophan metabolism